1354301.0 (lanl/friendlyNets): Reactions with no subsystem (part 2 of 2)
Organism: Clostridium sp. BL8
281 reactions and 231 genes.

135. anteisoheptadecanoyl-Diacylglycerol kinase, EC 2.7.1.107
   1,2-Dianteisoheptadecanoyl-sn-glycerol + ATP <-> 1,2-dianteisoheptadecanoyl-sn-glycerol 3-phosphate + ADP  (cytosol)
   Genes: EQB88245.1

136. anteisoheptadecanoyl-phosphatidate cytidylyltransferase, EC 2.7.7.41
   CTP + 1,2-dianteisoheptadecanoyl-sn-glycerol 3-phosphate -> PPi + H+ + CDP-1,2-dianteisoheptadecanoylglycerol  (cytosol)
   Genes: EQB88167.1

137. NADH dehydrogenase (menaquinone-8 & 0 protons), EC 1.6.5.3
   Menaquinone 8 + NADH + H+ -> Menaquinol 8 + NAD  (cytosol)
   Genes: EQB86451.1 or EQB86450.1 or EQB88498.1

138. quinone reductase, EC 1.6.5.2, 1.6.5.3
   2-Demethylmenaquinone 8 + NADH + H+ -> 2-Demethylmenaquinol 8 + NAD  (cytosol)
   Genes: EQB86451.1 or EQB86450.1 or EQB88498.1

139. 13-methyl-3-oxo-tetra-decanoyl-ACP:NADP+ oxidoreductase, EC 1.1.1.0
   13-methyl-3-oxo-tetra-decanoyl-ACP + NADPH + H+ <-> 13-methyl-3-hydroxy-tetra-decanoyl-ACP + NADP  (cytosol)
   Genes: EQB88931.1

140. 13-methyl-3-hydroxy-tetra-decanoyl-ACP hydro-lyase, EC 4.2.1.0
   13-methyl-3-hydroxy-tetra-decanoyl-ACP <-> 13-methyl-trans-tetra-dec-2-enoyl-ACP + H2O  (cytosol)
   Genes: EQB89823.1

141. 8-methyl-3-oxo-nonanoyl-ACP:NADP+ oxidoreductase, EC 1.1.1.0
   8-methyl-3-oxo-nonanoyl-ACP + NADPH + H+ <-> 8-methyl-3-hydroxy-nonanoyl-ACP + NADP  (cytosol)
   Genes: EQB88931.1

142. NAD kinase (dTTP), EC 2.7.1.23
   TTP + NAD -> dTDP + NADP + H+  (cytosol)
   Genes: EQB86673.1

143. methionyl aminopeptidase
   gly-pro-L + H2O -> L-Proline + Glycine  (cytosol)
   Genes: EQB88847.1 or EQB86475.1 or EQB85784.1 or EQB86056.1 or EQB85715.1 or EQB88847.1

144. lactate oxidation, EC 1.1.2.3
   L-Lactate + Ubiquinone-8 -> Ubiquinol-8 + Pyruvate  (cytosol)
   Genes: EQB89965.1

145. UTP:pyruvate 2-O-phosphotransferase, EC 2.7.1.40
   UTP + Pyruvate -> UDP + Phosphoenolpyruvate + H+  (cytosol)
   Genes: EQB88011.1 or EQB86454.1 or EQB86453.1

146. pyruvate ferredoxin oxidoreductase, EC 1.2.7.1
   Reducedferredoxin + CO2 + Acetyl-CoA + H+ <-> Oxidizedferredoxin + CoA + Pyruvate  (cytosol)
   Genes: EQB89069.1 or EQB88524.1

147. CTP:pyruvate 2-O-phosphotransferase, EC 2.7.1.40
   Pyruvate + CTP -> Phosphoenolpyruvate + H+ + CDP  (cytosol)
   Genes: EQB88011.1 or EQB86454.1 or EQB86453.1

148. pyruvate carboxylase
   H2O + ATP + CO2 + Pyruvate -> ADP + Phosphate + Oxaloacetate + 2 H+  (cytosol)

149. 3-(indol-3-yl)pyruvate:ferredoxin oxidoreductase (decarboxylating,CoA-indole-acetylating), EC 1.2.7.8
   Indolepyruvate + CoA + Oxidizedferredoxin <-> S-2-(Indol-3-yl)acetyl-CoA + CO2 + Reducedferredoxin  (cytosol)
   Genes: EQB89781.1 or EQB89780.1 or EQB90353.1 or EQB89779.1 or EQB90352.1

150. isopentadecanoyl-Diacylglycerol kinase, EC 2.7.1.107
   1,2-Diisopentadecanoyl-sn-glycerol + ATP <-> 1,2-diisopentadecanoyl-sn-glycerol 3-phosphate + ADP  (cytosol)
   Genes: EQB88245.1

151. isopentadecanoyl-phosphatidate cytidylyltransferase, EC 2.7.7.41
   CTP + 1,2-diisopentadecanoyl-sn-glycerol 3-phosphate -> PPi + H+ + CDP-1,2-diisopentadecanoylglycerol  (cytosol)
   Genes: EQB88167.1

152. diacylglycerol kinase (n-C18:1), EC 2.7.1.107
   1,2-Diacyl-sn-glycerol dioctadec-11-enoyl + ATP <-> 1,2-dioctadec-11-enoyl-sn-glycerol 3-phosphate + ADP  (cytosol)
   Genes: EQB88245.1

153. CDP-diacylglycerol synthetase (n-C18:1), EC 2.7.7.41
   CTP + 1,2-dioctadec-11-enoyl-sn-glycerol 3-phosphate -> PPi + H+ + CDP-1,2-dioctadec-11-enoylglycerol  (cytosol)
   Genes: EQB88167.1

154. diacylglycerol kinase (n-C16:0), EC 2.7.1.107
   1,2-Diacyl-sn-glycerol dihexadecanoyl + ATP -> 1,2-dihexadecanoyl-sn-glycerol 3-phosphate + ADP  (cytosol)
   Genes: EQB88245.1

155. CDP-diacylglycerol synthetase (n-C16:0), EC 2.7.7.41
   CTP + 1,2-dihexadecanoyl-sn-glycerol 3-phosphate -> PPi + H+ + CDP-1,2-dihexadecanoylglycerol  (cytosol)
   Genes: EQB88167.1

156. 4-methyl-3-oxo-pentanoyl-ACP:NADP+ oxidoreductase, EC 1.1.1.0
   4-methyl-3-oxo-pentanoyl-ACP + NADPH + H+ <-> 4-methyl-3-hydroxy-pentanoyl-ACP + NADP  (cytosol)
   Genes: EQB88931.1

157. 10-methyl-3-oxo-undecanoyl-ACP:NADP+ oxidoreductase, EC 1.1.1.0
   10-methyl-3-oxo-undecanoyl-ACP + NADPH + H+ <-> 10-methyl-3-hydroxy-undecanoyl-ACP + NADP  (cytosol)
   Genes: EQB88931.1

158. 5-methyl-3-oxo-hexanoyl-ACP:NADP+ oxidoreductase, EC 1.1.1.0
   5-methyl-3-oxo-hexanoyl-ACP + NADPH + H+ <-> 5-methyl-3-hydroxy-hexanoyl-ACP + NADP  (cytosol)
   Genes: EQB88931.1

159. isoheptadecanoyl-lipoteichoic acid synthesis (n=24), linked, unsubstituted, EC 2.7.8.12
   Diglucosyl-1,2 diisoheptadecanoylglycerol + 24 CDPglycerol <-> Isoheptadecanoyllipoteichoic acid (n=24), linked, unsubstituted + 24 CMP + 24 H+  (cytosol)
   Genes: EQB88929.1

160. Undecaprenyl-diphospho-N-acetylmuramoyl-(N-acetylglucosamine)-, EC 6.3.1.2
   Undecaprenyl-diphospho-N-acetylmuramoyl-(N-acetylglucosamine)-L-alanyl-D-glutamyl-L-lysyl-D-alanyl-D-alanine + ATP + NH3 -> Undecaprenyl-diphospho-N-acetylmuramoyl-(N-acetylglucosamine)-L-alanyl-D-glutaminyl-L-lysyl-D-alanyl-D-alanine + ADP + Phosphate + H+  (cytosol)
   Genes: EQB87830.1

161. guanylate kinase (GMP:dATP)
   H+ + dATP + GMP <-> GDP + dADP  (cytosol)
   Genes: EQB86828.1

162. RNA transcription
   -> RNA transcription  (cytosol)
   Genes: EQB86857.1 and EQB88321.1 and EQB86060.1 and EQB88174.1

163. murein D,D-carboxypeptidase (murein5p4p) (periplasm), EC 3.4.16.4
   two linked disacharide pentapeptide and tetrapeptide murein units (uncrosslinked, middle of chain) + H2O <-> D-Alanine + two linked disacharide tetrapeptide murein units (uncrosslinked, middle of chain)  (cytosol)
   Genes: EQB86687.1 or EQB88869.1 or EQB88794.1 or EQB86694.1 or EQB87489.1 or EQB88277.1

164. UDP-N-acetylmuramoyl-L-alanyl-D-gamma-glutamyl-meso-2,6-diaminopimelate-D-alanine L,D-carboxypeptidase
   UDP-N-acetylmuramoyl-L-alanyl-D-gamma-glutamyl-meso-2,6-diaminopimelate-D-alanine + H2O <-> UDP-N-acetylmuramoyl-L-alanyl-D-gamma-glutamyl-meso-2-6-diaminopimelate + D-Alanine  (cytosol)
   Genes: EQB87022.1 or EQB87023.1

165. murein D,D-carboxypeptidase (murein5px4p) (periplasm), EC 3.4.16.4
   two disacharide linked murein units, pentapeptide crosslinked tetrapeptide (A2pm->D-ala) (middle of chain) + H2O <-> D-Alanine + two disacharide linked murein units, tetrapeptide corsslinked tetrapeptide (A2pm->D-ala) (middle of chain)  (cytosol)
   Genes: EQB86687.1 or EQB88869.1 or EQB88794.1 or EQB86694.1 or EQB87489.1 or EQB88277.1

166. D-alanine-poly(phosphoribitol) ligase, EC 6.1.1.13
   45 ATP + 45 D-Alanine + Prenol-45n teichoic acid -> 45 PPi + 45 AMP + 90 H+ + Prenol-45n teichoic acid-alanine substituted  (cytosol)

167. stearoyl-lipoteichoic acid synthesis (n=24), unlinked, D-alanine substituted
   24 ATP + 24 D-Alanine + Stearoyllipoteichoic acid (n=24), linked, unsubstituted -> 24 PPi + 24 AMP + 48 H+ + Stearoyllipoteichoic acid (n=24), linked, D-alanine substituted  (cytosol)

168. murein D,D-endopeptidase (murein4px4p) (periplasm)
   two disacharide linked murein units, tetrapeptide corsslinked tetrapeptide (A2pm->D-ala) (middle of chain) + H2O <-> two linked disacharide tetrapeptide murein units (uncrosslinked, middle of chain)  (cytosol)
   Genes: EQB86687.1 or EQB88869.1 or EQB88794.1 or EQB86694.1 or EQB87489.1 or EQB88277.1

169. 3-hydroxyacyl-[acyl-carrier-protein] dehydratase (n-C18:1), EC 4.2.1.61
   (R)-3-hydroxy-cis-vacc-11-enoyl-[acyl-carrier protein] <-> trans-3-cis-11-vacceoyl-[acyl-carrier protein] + H2O  (cytosol)
   Genes: EQB89823.1

170. 7-methyl-3-oxo-octanoyl-ACP:NADP+ oxidoreductase, EC 1.1.1.0
   7-methyl-3-oxo-octanoyl-ACP + NADPH + H+ <-> NADP + 7-methyl-3-hydroxy-octanoyl-ACP  (cytosol)
   Genes: EQB88931.1

171. 7-methyl-3-hydroxy-octanoyl-ACP hydro-lyase, EC 4.2.1.0
   7-methyl-3-hydroxy-octanoyl-ACP <-> 7-methyl-trans-oct-2-enoyl-ACP + H2O  (cytosol)
   Genes: EQB89823.1

172. aldehyde dehydrogenase (aminoacetaldehyde, NAD)
   Aminoacetaldehyde + H2O + NAD -> NADH + Glycine + 2 H+  (cytosol)
   Genes: EQB86735.1

173. aminopeptidase, EC 3.4.13.18
   Ala-Leu + H2O -> L-Alanine + L-Leucine  (cytosol)
   Genes: EQB88847.1 or EQB86475.1 or EQB85784.1 or EQB86056.1 or EQB85715.1 or EQB88847.1

174. isotetradecanoyl-lipoteichoic acid synthesis (n=24), linked, unsubstituted, EC 2.7.8.12
   Diglucosyl-1,2 diisotetradecanoylglycerol + 24 CDPglycerol <-> Isotetradecanoyllipoteichoic acid (n=24), linked, unsubstituted + 24 CMP + 24 H+  (cytosol)
   Genes: EQB88929.1

175. isotetradecanoyl-lipoteichoic acid synthesis (n=24), linked, glucose substituted, EC 2.4.1.52
   24 UDP-glucose + Isotetradecanoyllipoteichoic acid (n=24), linked, unsubstituted <-> Isotetradecanoyllipoteichoic acid (n=24), linked, glucose substituted + 24 UDP  (cytosol)
   Genes: EQB86995.1

176. isotetradecanoyl-lipoteichoic acid synthesis (n=24), linked, N-acetylglucosamine substituted, EC 2.7.8.-
   24 UDP-N-acetylglucosamine + Isotetradecanoyllipoteichoic acid (n=24), linked, unsubstituted <-> Isotetradecanoyllipoteichoic acid (n=24), linked, N-acetyl-D-glucosamine + 24 UDP  (cytosol)
   Genes: EQB89298.1

177. Protein biosynthesis
   -> Protein biosynthesis  (cytosol)
   Genes: ((EQB85810.1 or EQB87153.1 or EQB88492.1) and (EQB88513.1 or EQB89838.1) and EQB86520.1 and EQB88109.1 and (EQB88911.1 or EQB90012.1 or EQB88912.1) and EQB86515.1 and EQB86048.1 and EQB88285.1 and EQB86053.1 and EQB86036.1 and EQB88158.1 and EQB88251.1 and EQB86052.1 and (EQB90196.1 or EQB90197.1) and (EQB89499.1 or EQB89898.1 or EQB89500.1) and EQB86039.1 and EQB86043.1 and (EQB87154.1 or EQB88889.1 or EQB88890.1) and EQB86030.1 and EQB86854.1 and EQB90195.1 and EQB86049.1 and EQB86042.1 and EQB86028.1 and (EQB90167.1 or EQB90168.1) and EQB88676.1 and (EQB89701.1 or EQB87456.1) and EQB86032.1 and EQB88623.1 and EQB89085.1 and EQB87139.1 and EQB86047.1 and EQB86033.1 and EQB90237.1 and EQB86038.1 and EQB89523.1 and EQB86046.1 and EQB88670.1 and EQB86518.1 and (EQB88685.1 or EQB88429.1) and EQB86833.1 and EQB88268.1 and EQB86031.1 and EQB88917.1 and EQB86509.1 and EQB86035.1 and EQB86014.1 and EQB86034.1 and EQB88108.1 and EQB86059.1 and EQB86507.1 and EQB90205.1 and EQB86037.1 and EQB86061.1 and (EQB86948.1 or EQB86041.1) and (EQB85921.1 or EQB87476.1 or EQB85920.1) and EQB89314.1 and EQB86843.1 and EQB86508.1 and (EQB90203.1 or EQB90202.1) and EQB86040.1 and EQB86029.1 and (EQB87334.1 or EQB88754.1) and EQB86050.1 and EQB88287.1 and EQB86051.1) or EQB86514.1 or EQB87303.1 or EQB86510.1

178. 14-methyl-3-oxo-pentadecanoyl-ACP:NADP+ oxidoreductase, EC 1.1.1.0
   14-methyl-3-oxo-pentadecanoyl-ACP + NADPH + H+ <-> 14-methyl-3-hydroxy-pentadecanoyl-ACP + NADP  (cytosol)
   Genes: EQB88931.1

179. dTDP-6-deoxy-L-mannose:NADP+ 4-oxidoreductase, EC 1.1.1.133
   GDP-L-rhamnose + NADP <-> GDP-4-oxo-L-rhamnose + NADPH + H+  (cytosol)
   Genes: EQB90259.1

180. 6-methyl-3-oxo-octanoyl-ACP:NADP+ oxidoreductase, EC 1.1.1.0
   6-methyl-3-oxo-octanoyl-ACP + NADPH + H+ <-> NADP + 6-methyl-3-hydroxy-octanoyl-ACP  (cytosol)
   Genes: EQB88931.1

181. 6-methyl-3-hydroxy-octanoyl-ACP hydro-lyase, EC 4.2.1.0
   6-methyl-3-hydroxy-octanoyl-ACP <-> 6-methyl-trans-oct-2-enoyl-ACP + H2O  (cytosol)
   Genes: EQB89823.1

182. aldehyde dehydrogenase (glyoxylate, NAD)
   H2O + NAD + Glyoxalate <-> Oxalate + NADH + 2 H+  (cytosol)
   Genes: EQB86735.1

183. N-Acetyl-D-glucosamine(anhydrous)N-Acetylmuramyl-tripeptide amidase
   N-Acetyl-D-glucosamine(anhydrous)N-Acetylmuramyl-tripeptide + H2O <-> L-alanine-D-glutamate-meso-2,6-diaminoheptanedioate + N-Acetyl-D-glucosamine(anhydrous)N-Acetylmuramic acid  (cytosol)
   Genes: EQB86069.1 or EQB86359.1 or EQB89611.1 or EQB88415.1 or EQB88499.1

184. anhydrous-N-Acetylmuramyl-tripeptide amidase
   1,6-anhydrous-N-Acetylmuramyl-tripeptide + H2O <-> 1,6-anhydrous-N-Acetylmuramate + L-alanine-D-glutamate-meso-2,6-diaminoheptanedioate  (cytosol)
   Genes: EQB86069.1 or EQB86359.1 or EQB89611.1 or EQB88415.1 or EQB88499.1

185. anhydrous-N-Acetylmuramyl-tetrapeptide amidase
   1,6-anhydrous-N-Acetylmuramyl-tetrapeptide + H2O <-> L-alanine-D-glutamate-meso-2,6-diaminoheptanedioate-D-alanine + 1,6-anhydrous-N-Acetylmuramate  (cytosol)
   Genes: EQB86069.1 or EQB86359.1 or EQB89611.1 or EQB88415.1 or EQB88499.1

186. N-Acetyl-D-glucosamine(anhydrous)N-Acetylmuramyl-tetrapeptide amidase
   N-Acetyl-D-glucosamine(anhydrous)N-Acetylmuramyl-tetrapeptide + H2O <-> L-alanine-D-glutamate-meso-2,6-diaminoheptanedioate-D-alanine + N-Acetyl-D-glucosamine(anhydrous)N-Acetylmuramic acid  (cytosol)
   Genes: EQB86069.1 or EQB86359.1 or EQB89611.1 or EQB88415.1 or EQB88499.1

187. 12-methyl-3-oxo-tetra-decanoyl-ACP:NADP+ oxidoreductase, EC 1.1.1.0
   12-methyl-3-oxo-tetra-decanoyl-ACP + NADPH + H+ <-> NADP + 12-methyl-3-hydroxy-tetra-decanoyl-ACP  (cytosol)
   Genes: EQB88931.1

188. 12-methyl-3-hydroxy-tetra-decanoyl-ACP hydro-lyase, EC 4.2.1.0
   12-methyl-3-hydroxy-tetra-decanoyl-ACP <-> 12-methyl-trans-tetra-dec-2-enoyl-ACP + H2O  (cytosol)
   Genes: EQB89823.1

189. isohexadecanoyl-Diacylglycerol kinase, EC 2.7.1.107
   1,2-Diisohexadecanoyl-sn-glycerol + ATP -> ADP + 1,2-diisohexadecanoyl-sn-glycerol 3-phosphate  (cytosol)
   Genes: EQB88245.1

190. isohexadecanoyl-phosphatidate cytidylyltransferase, EC 2.7.7.41
   1,2-diisohexadecanoyl-sn-glycerol 3-phosphate + CTP -> PPi + H+ + CDP-1,2-diisohexadecanoylglycerol  (cytosol)
   Genes: EQB88167.1

191. Lysophospholipase L2 (2-acylglycerophosphoglycerol, n-C14:1), EC 3.1.1.5
   2-Acyl-sn-glycero-3-phosphoglycerol tetradec-7-enoyl + H2O -> H+ + Glycerophosphoglycerol + tetradecenoate  (cytosol)
   Genes: EQB89855.1 or EQB89586.1

192. diacylglycerol kinase (n-C18:0), EC 2.7.1.107
   1,2-Diacyl-sn-glycerol dioctadecanoyl + ATP -> ADP + 1,2-dioctadecanoyl-sn-glycerol 3-phosphate  (cytosol)
   Genes: EQB88245.1

193. CDP-diacylglycerol synthetase (n-C18:0), EC 2.7.7.41
   1,2-dioctadecanoyl-sn-glycerol 3-phosphate + CTP -> CDP-1,2-dioctadecanoylglycerol + PPi + H+  (cytosol)
   Genes: EQB88167.1

194. 14-methyl-3-oxo-hexa-decanoyl-ACP:NADP+ oxidoreductase, EC 1.1.1.0
   14-methyl-3-oxo-hexa-decanoyl-ACP + NADPH + H+ <-> 14-methyl-3-hydroxy-hexa-decanoyl-ACP + NADP  (cytosol)
   Genes: EQB88931.1

195. NADH:hydrogen-peroxide oxidoreductase, EC 1.11.1.1
   NADH + H2O2 + H+ -> 2 H2O + NAD  (cytosol)
   Genes: EQB87629.1 or EQB87628.1 or EQB87627.1

196. 3-Phospho-D-glyceroyl phosphate phosphohydrolase, EC 3.6.1.7
   H2O + 1,3-Bisphospho-D-glycerate -> Phosphate + H+ + 3-Phosphoglycerate  (cytosol)
   Genes: EQB87842.1

197. 11-methyl-3-oxo-dodecanoyl-ACP:NADP+ oxidoreductase, EC 1.1.1.0
   11-methyl-3-oxo-dodecanoyl-ACP + NADPH + H+ <-> 11-methyl-3-hydroxy-dodecanoyl-ACP + NADP  (cytosol)
   Genes: EQB88931.1

198. 15-methyl-3-oxo-hexa-decanoyl-ACP:NADP+ oxidoreductase, EC 1.1.1.0
   15-methyl-3-oxo-hexa-decanoyl-ACP + NADPH + H+ <-> 15-methyl-3-hydroxy-hexa-decanoyl-ACP + NADP  (cytosol)
   Genes: EQB88931.1

199. 1-octadec-7-enoyl-sn-glycerol 3-phosphate O-acyltransferase (n-C18:1), EC 2.3.1.51
   Octadecenoyl-ACP + H+ + 1-octadec-11-enoyl-sn-glycerol 3-phosphate -> ACP + 1,2-dioctadec-11-enoyl-sn-glycerol 3-phosphate  (cytosol)
   Genes: EQB88904.1 or EQB90318.1 or EQB89063.1

200. isoheptadecanoyl-Diacylglycerol kinase, EC 2.7.1.107
   1,2-Diisoheptadecanoyl-sn-glycerol + ATP <-> 1,2-diisoheptadecanoyl-sn-glycerol 3-phosphate + ADP  (cytosol)
   Genes: EQB88245.1

201. isoheptadecanoyl-phosphatidate cytidylyltransferase, EC 2.7.7.41
   CTP + 1,2-diisoheptadecanoyl-sn-glycerol 3-phosphate -> PPi + H+ + CDP-1,2-diisoheptadecanoylglycerol  (cytosol)
   Genes: EQB88167.1

202. 3-hydroxyacyl-[acyl-carrier-protein] dehydratase (n-C18:0), EC 4.2.1.61
   R-3-Hydroxyoctadecanoyl-acyl-carrierprotein- <-> trans-octadec-2-enoyl-[acyl-carrier protein] + H2O  (cytosol)
   Genes: EQB89823.1

203. teichuronic acid (n=45), unlinked, GalNAc-GlcA repeated
   45 UDP-N-acetyl-D-galactosamine + 45 UDPglucuronate <-> teichuronic acid (GlcA + GalNac, 45 repeating unit) + 45 UDP + 45 UMP  (cytosol)
   Genes: EQB90248.1

204. 3-Oxooctodecanoyl-ACP:malonyl-[acyl-carrier-protein] C-acyltransferase (decarboxylating), EC 2.3.1.0
   hexadecanoyl-acp + Malonyl-acyl-carrierprotein- -> CO2 + ACP + 3-Oxooctodecanoyl-ACP  (cytosol)
   Genes: EQB89825.1

205. 3-Hydroxyoctodecanoyl-ACP:NADP+ oxidoreductase, EC 1.1.1.0
   3-Oxooctodecanoyl-ACP + NADPH + H+ <-> 3-Hydroxyoctodecanoyl-ACP + NADP  (cytosol)
   Genes: EQB89826.1 or EQB88931.1

206. trans-Octodec-2-enoyl-ACP hydro-lyase, EC 4.2.1.0
   3-Hydroxyoctodecanoyl-ACP <-> trans-Octodec-2-enoyl-ACP + H2O  (cytosol)
   Genes: EQB89823.1

207. L-Lactate dehydrogenase (menaquinone), EC 1.1.2.3
   L-Lactate + Menaquinone 8 -> Pyruvate + Menaquinol 8  (cytosol)
   Genes: EQB89965.1

208. anteisopentadecanoyl-Diacylglycerol kinase, EC 2.7.1.107
   1,2-Dianteisopentadecanoyl-sn-glycerol + ATP <-> ADP + 1,2-dianteisopentadecanoyl-sn-glycerol 3-phosphate  (cytosol)
   Genes: EQB88245.1

209. anteisopentadecanoyl-phosphatidate cytidylyltransferase, EC 2.7.7.41
   1,2-dianteisopentadecanoyl-sn-glycerol 3-phosphate + CTP -> PPi + H+ + CDP-1,2-dianteisopentadecanoylglycerol  (cytosol)
   Genes: EQB88167.1

210. anteisopentadecanoyl-lipoteichoic acid synthesis (n=24), linked, unsubstituted, EC 2.7.8.12
   Diglucosyl-1,2 dianteisopentadecanoylglycerol + 24 CDPglycerol <-> 24 CMP + 24 H+ + Anteisopentadecanoyllipoteichoic acid (n=24), linked, unsubstituted  (cytosol)
   Genes: EQB88929.1

211. anteisopentadecanoyl-lipoteichoic acid synthesis (n=24), linked, N-acetylglucosamine substituted, EC 2.7.8.-
   Anteisopentadecanoyllipoteichoic acid (n=24), linked, unsubstituted + 24 UDP-N-acetylglucosamine <-> Anteisopentadecanoyllipoteichoic acid (n=24), linked, N-acetyl-D-glucosamine + 24 UDP  (cytosol)
   Genes: EQB89298.1

212. 9-methyl-3-oxo-decanoyl-ACP:NADP+ oxidoreductase, EC 1.1.1.0
   9-methyl-3-oxo-decanoyl-ACP + NADPH + H+ <-> 9-methyl-3-hydroxy-decanoyl-ACP + NADP  (cytosol)
   Genes: EQB88931.1

213. 9-methyl-3-hydroxy-decanoyl-ACP hydro-lyase, EC 4.2.1.0
   9-methyl-3-hydroxy-decanoyl-ACP <-> 9-methyl-trans-dec-2-enoyl-ACP + H2O  (cytosol)
   Genes: EQB89823.1

214. anteisoheptadecanoyl-lipoteichoic acid synthesis (n=24), linked, unsubstituted, EC 2.7.8.12
   Diglucosyl-1,2 dianteisoheptadecanoylglycerol + 24 CDPglycerol <-> Anteisoheptadecanoyllipoteichoic acid (n=24), linked, unsubstituted + 24 CMP + 24 H+  (cytosol)
   Genes: EQB88929.1

215. D-mannose-6-phosphate aldose-ketose-isomerase, EC 5.3.1.8
   D-mannose-6-phosphate <-> D-fructose-6-phosphate  (cytosol)
   Genes: EQB90267.1 or EQB89373.1

216. D-glucose-6-phosphate aldose-ketose-isomerase, EC 5.3.1.9
   D-glucose-6-phosphate <-> D-fructose-6-phosphate  (cytosol)
   Genes: EQB86938.1 or EQB86939.1

217. Lysophospholipase L2 (2-acylglycerophosphoethanolamine, n-C14:1), EC 3.1.1.5
   2-Acyl-sn-glycero-3-phosphoethanolamine tetradec-7-enoyl + H2O -> H+ + Glycerophosphoethanolamine + tetradecenoate  (cytosol)
   Genes: EQB89855.1 or EQB89586.1

218. PPTT, EC 2.5.1.-, 2.5.1.33
   Isopentenyldiphosphate + pendp -> PPi + H+ + all-trans-Hexaprenyl diphosphate  (cytosol)
   Genes: EQB85982.1 or EQB85985.1

219. trans-hexaprenyltranstransferase, EC 2.5.1.-, 2.5.1.30
   Isopentenyldiphosphate + all-trans-Hexaprenyl diphosphate -> all-trans-Heptaprenyl diphosphate + PPi + H+  (cytosol)
   Genes: EQB85985.1 and EQB85982.1

220. rxn12008, EC 2.5.1.-
   Isopentenyldiphosphate + all-trans-Heptaprenyl diphosphate -> Farnesylfarnesylgeraniol + PPi + H+  (cytosol)

221. Glycerone phosphate phosphohydrolase (alkaline optimum), EC 3.1.3.1, 3.1.3.2
   H2O + Glycerone-phosphate -> Phosphate + Glycerone  (cytosol)
   Genes: EQB87723.1 or EQB89236.1 or EQB87894.1

222. isopentadecanoyl-lipoteichoic acid synthesis (n=24), linked, unsubstituted, EC 2.7.8.12
   Diglucosyl-1,2 diisopentadecanoylglycerol + 24 CDPglycerol <-> 24 CMP + 24 H+ + Isopentadecanoyllipoteichoic acid (n=24), linked, unsubstituted  (cytosol)
   Genes: EQB88929.1

223. isopentadecanoyl-lipoteichoic acid synthesis (n=24), linked, N-acetylglucosamine substituted, EC 2.7.8.-
   Isopentadecanoyllipoteichoic acid (n=24), linked, unsubstituted + 24 UDP-N-acetylglucosamine <-> Isopentadecanoyllipoteichoic acid (n=24), linked, N-acetyl-D-glucosamine + 24 UDP  (cytosol)
   Genes: EQB89298.1

224. Lysophospholipase L1 (2-acylglycerophosphoethanolamine, n-C18:0) (periplasm), EC 3.1.1.5
   H2O + H+ + L-2-Lysophosphatidylethanolamine -> Glycerophosphoethanolamine + ocdca  (cytosol)
   Genes: EQB89855.1 or EQB89586.1

225. Dihydrolipoamide:NAD+ oxidoreductase, EC 1.8.1.4
   Dihydrolipoamide + NAD <-> Lipoamide + NADH + H+  (cytosol)
   Genes: EQB89506.1

226. Lysophospholipase L2 (2-acylglycerophosphotidate, n-C14:1), EC 3.1.1.5
   2-tetradec-7-enoyl-sn-glycerol 3-phosphate + H2O -> 2 H+ + Glycerol-3-phosphate + tetradecenoate  (cytosol)
   Genes: EQB89855.1 or EQB89586.1

227. murein D,D-endopeptidase (murein4px4px4p) (periplasm)
   three disacharide linked murein units (tetrapeptide crosslinked tetrapeptide (A2pm->D-ala) & tetrapeptide corsslinked tetrapeptide (A2pm->D-ala)) (middle of chain) + H2O <-> three disacharide linked murein units (tetrapeptide crosslinked tetrapeptide (A2pm->D-ala), one uncrosslinked tetrapaptide) (middle of chain)  (cytosol)
   Genes: EQB86687.1 or EQB88869.1 or EQB88794.1 or EQB86694.1 or EQB87489.1 or EQB88277.1

228. diacylglycerol kinase (n-C12:0), EC 2.7.1.107
   1,2-Diacyl-sn-glycerol didodecanoyl + ATP -> ADP + 1,2-didodecanoyl-sn-glycerol 3-phosphate  (cytosol)
   Genes: EQB88245.1

229. CDP-diacylglycerol synthetase (n-C12:0), EC 2.7.7.41
   1,2-didodecanoyl-sn-glycerol 3-phosphate + CTP -> CDP-1,2-didodecanoylglycerol + PPi + H+  (cytosol)
   Genes: EQB88167.1

230. 6-methyl-3-oxo-heptanoyl-ACP:NADP+ oxidoreductase, EC 1.1.1.0
   6-methyl-3-oxo-heptanoyl-ACP + NADPH + H+ <-> 6-methyl-3-hydroxy-heptanoyl-ACP + NADP  (cytosol)
   Genes: EQB88931.1

231. myristoyl-lipoteichoic acid synthesis (n=24), linked, unsubstituted, EC 2.7.8.12
   Diglucosyl-1,2 dimyristoylglycerol + 24 CDPglycerol <-> 24 CMP + 24 H+ + Myristoyllipoteichoic acid (n=24), linked, unsubstituted  (cytosol)
   Genes: EQB88929.1

232. myristoyl-lipoteichoic acid synthesis (n=24), linked, glucose substituted, EC 2.4.1.52
   Myristoyllipoteichoic acid (n=24), linked, unsubstituted + 24 UDP-glucose <-> Myristoyllipoteichoic acid (n=24), linked, glucose substituted + 24 UDP  (cytosol)
   Genes: EQB86995.1

233. myristoyl-lipoteichoic acid synthesis (n=24), linked, N-acetylglucosamine substituted, EC 2.7.8.-
   24 UDP-N-acetylglucosamine + Myristoyllipoteichoic acid (n=24), linked, unsubstituted <-> Myristoyllipoteichoic acid (n=24), linked, N-acetyl-D-glucosamine + 24 UDP  (cytosol)
   Genes: EQB89298.1

234. Undecaprenyl-diphospho-N-acetylmuramoyl-(N-acetylglucosamine)-, EC 6.3.1.2
   ATP + NH3 + Undecaprenyl-diphospho-N-acetylmuramoyl--N-acetylglucosamine-L-ala-D-glu-meso-2-6-diaminopimeloyl-D-ala-D-ala -> Undecaprenyl-diphospho-N-acetylmuramoyl-(N-acetylglucosamine)-L-alanyl-D-glutaminyl-meso-2,6-diaminopimeloyl-D-alanyl-D-alanine + ADP + Phosphate + H+  (cytosol)
   Genes: EQB87830.1

235. CDP-glycerol:poly(glycerophosphate) glycerophosphotransferase, EC 2.7.8.12
   45 CDPglycerol + N-Acetyl-beta-D-mannosaminyl-1,4-N-acetyl-D- glucosaminyldiphosphoundecaprenol <-> 45 CMP + 45 H+ + Prenol-45n teichoic acid  (cytosol)
   Genes: EQB88929.1

236. Poly(glycerol-phosphate) alpha-glucosyltransferase, EC 2.4.1.52
   Prenol-45n teichoic acid + 45 UDP-glucose <-> 45 UDP + Prenol-45n teichoic acid-glucose substituted  (cytosol)
   Genes: EQB86995.1

237. Maltodextrin phosphorylase (maltohexaose)
   Phosphate + Maltohexaose <-> Glucose-1-phosphate + Maltopentaose  (cytosol)
   Genes: EQB87588.1 or EQB87570.1 or EQB87589.1

238. Maltodextrin phosphorylase (maltopentaose)
   Maltopentaose + Phosphate <-> Glucose-1-phosphate + Maltotetraose  (cytosol)
   Genes: EQB87588.1 or EQB87570.1 or EQB87589.1

239. 1,4-alpha-glucan-branching enzyme
   Phosphate + Glycogen <-> Glucose-1-phosphate + glycogen(n-1)  (cytosol)
   Genes: EQB87588.1 or EQB87570.1 or EQB87589.1

240. glycogen synthase (ADPGlc), EC 2.4.1.21
   glycogen(n-1) + ADPglucose <-> Glycogen + ADP  (cytosol)
   Genes: EQB87569.1

241. 3-hydroxyacyl-[acyl-carrier-protein] dehydratase (n-C14:1), EC 4.2.1.61
   (R)-3-hydroxy-cis-myristol-7-eoyl-[acyl-carrier protein] <-> trans-3-cis-7-myristoleoyl-[acyl-carrier protein] + H2O  (cytosol)
   Genes: EQB89823.1

242. 8-methyl-3-oxo-decanoyl-ACP:NADP+ oxidoreductase, EC 1.1.1.0
   8-methyl-3-oxo-decanoyl-ACP + NADPH + H+ <-> 8-methyl-3-hydroxy-decanoyl-ACP + NADP  (cytosol)
   Genes: EQB88931.1

243. palmitoyl-lipoteichoic acid synthesis (n=24), linked, unsubstituted, EC 2.7.8.12
   Diglucosyl-1,2 dipalmitoylglycerol + 24 CDPglycerol <-> 24 CMP + 24 H+ + Palmitoyllipoteichoic acid (n=24), linked, unsubstituted  (cytosol)
   Genes: EQB88929.1

244. palmitoyl-lipoteichoic acid synthesis (n=24), linked, glucose substituted, EC 2.4.1.52
   24 UDP-glucose + Palmitoyllipoteichoic acid (n=24), linked, unsubstituted <-> 24 UDP + Palmitoyllipoteichoic acid (n=24), linked, glucose substituted  (cytosol)
   Genes: EQB86995.1

245. palmitoyl-lipoteichoic acid synthesis (n=24), linked, N-acetylglucosamine substituted, EC 2.7.8.-
   24 UDP-N-acetylglucosamine + Palmitoyllipoteichoic acid (n=24), linked, unsubstituted <-> Palmitoyllipoteichoic acid (n=24), linked, N-acetyl-D-glucosamine + 24 UDP  (cytosol)
   Genes: EQB89298.1

246. Acetamide amidohydrolase, EC 3.5.1.4
   Acetamide + H2O -> NH3 + Acetate  (cytosol)
   Genes: EQB89370.1

247. 4-methyl-3-oxo-hexanoyl-ACP:NADP+ oxidoreductase, EC 1.1.1.0
   4-methyl-3-oxo-hexanoyl-ACP + NADPH + H+ <-> 4-methyl-3-hydroxy-hexanoyl-ACP + NADP  (cytosol)
   Genes: EQB88931.1

248. protein-dithiol:NADP+ oxidoreductase, EC 1.8.1.8
   Protein dithiol + NADP <-> Protein disulfide + NADPH + H+  (cytosol)
   Genes: EQB89310.1

249. Cystathionine L-homocysteine-lyase (deaminating), EC 4.4.1.8
   Cystathionine + H2O -> NH3 + Pyruvate + Homocysteine  (cytosol)
   Genes: EQB86213.1

250. 4-amino-2-methyl-5-phosphomethylpyrimidine synthetase
   H2O + NAD + AIR <-> NADH + 2 Formate + 4 H+ + 4-Amino-5-phosphomethyl-2-methylpyrimidine  (cytosol)
   Genes: EQB87397.1

251. Cobalt-precorrin-2 C(20)-methyltransferase, EC 2.1.1.151
   S-Adenosyl-L-methionine + 2 H+ + Cobalt-precorrin 2 <-> S-Adenosyl-homocysteine + Cobalt-precorrin 3  (cytosol)
   Genes: EQB87432.1

252. isotetradecanoyl-Diacylglycerol kinase, EC 2.7.1.107
   1,2-Diisotetradecanoyl-sn-glycerol + ATP <-> ADP + 1,2-diisotetradecanoyl-sn-glycerol 3-phosphate  (cytosol)
   Genes: EQB88245.1

253. isotetradecanoyl-phosphatidate cytidylyltransferase, EC 2.7.7.41
   1,2-diisotetradecanoyl-sn-glycerol 3-phosphate + CTP -> PPi + H+ + CDP-1,2-diisotetradecanoylglycerol  (cytosol)
   Genes: EQB88167.1

254. 10-methyl-3-oxo-dodecanoyl-ACP:NADP+ oxidoreductase, EC 1.1.1.0
   10-methyl-3-oxo-dodecanoyl-ACP + NADPH + H+ <-> 10-methyl-3-hydroxy-dodecanoyl-ACP + NADP  (cytosol)
   Genes: EQB88931.1

255. 12-methyl-3-oxo-tridecanoyl-ACP:NADP+ oxidoreductase, EC 1.1.1.0
   12-methyl-3-oxo-tridecanoyl-ACP + NADPH + H+ <-> 12-methyl-3-hydroxy-tridecanoyl-ACP + NADP  (cytosol)
   Genes: EQB88931.1

256. Nucleoside triphosphate pyrophosphorylase (dttp), EC 3.6.1.-
   H2O + TTP -> PPi + 2 H+ + dTMP  (cytosol)
   Genes: EQB87296.1 or EQB87295.1

257. diacylglycerol kinase (n-C14:0), EC 2.7.1.107
   1,2-Diacyl-sn-glycerol ditetradecanoyl + ATP -> ADP + 1,2-ditetradecanoyl-sn-glycerol 3-phosphate  (cytosol)
   Genes: EQB88245.1

258. Amylomaltase (maltohexaose), EC 2.4.1.25
   Maltose + Maltohexaose <-> Maltoheptaose + D-Glucose  (cytosol)
   Genes: EQB87587.1

259. diacylglycerol kinase (n-C16:1), EC 2.7.1.107
   1,2-Diacyl-sn-glycerol dihexadec-9-enoyl + ATP -> ADP + 1,2-dihexadec-9-enoyl-sn-glycerol 3-phosphate  (cytosol)
   Genes: EQB88245.1

260. CDP-diacylglycerol synthetase (n-C16:1), EC 2.7.7.41
   1,2-dihexadec-9-enoyl-sn-glycerol 3-phosphate + CTP -> PPi + H+ + CDP-1,2-dihexadec-9-enoylglycerol  (cytosol)
   Genes: EQB88167.1

261. rxn42230_c0, EC 2.5.1.17
   Reduced-Flavoproteins + 2 Cbi(II) + 2 ATP <-> Oxidized-Flavoproteins + 3 H+ + 2 Triphosphate + 2 Adenosyl cobinamide  (cytosol)
   Genes: EQB89434.1 or EQB89434.1 or EQB90175.1

262. adenylate kinase (Inorganic triphosphate)
   AMP + Triphosphate <-> ADP + PPi  (cytosol)
   Genes: EQB86055.1 or EQB87681.1

263. rxn04132
   5-Hydroxyisourate + H2O -> CO2 + H+ + (R)-Allantoin  (cytosol)

264. rxn04133
   H2O + 5-Hydroxyisourate -> Allantoin + CO2 + H+  (cytosol)

265. RXN-13329
   NH3 + Glyoxalate -> H2O + Iminoglycine  (cytosol)

266. O-Succinylbenzoyl-CoA 1,4-dihydroxy-2-naphthoate-lyase, EC 4.1.3.36
   Succinylbenzoyl-CoA -> CoA + 1-4-Dihydroxy-2-naphthoate  (cytosol)

267. TECA4S
   H2O + 30 UDP-glucose + 30 UDP-N-acetyl-D-galactosamine -> 30 UDP + 30 H+ + 30 UMP + tcam  (cytosol)

268. stearoyl-UDP-glucosyltransferase (monoglucosyl)
   UDP-glucose + 1,2-Diacyl-sn-glycerol dioctadecanoyl -> Monoglucosyl-1,2 distearoylglycerol + UDP  (cytosol)

269. stearoyl-UDP-glucosyltransferase (diglucosyl)
   UDP-glucose + Monoglucosyl-1,2 distearoylglycerol -> UDP + Diglucosyl-1,2 distearoylglycerol  (cytosol)

270. stearoyl-lipoteichoic acid synthesis (n=24), linked, unsubstituted, EC 2.7.8.12
   Diglucosyl-1,2 distearoylglycerol + 24 CDPglycerol <-> Stearoyllipoteichoic acid (n=24), linked, unsubstituted + 24 CMP + 24 H+  (cytosol)
   Genes: EQB88929.1

271. stearoyl-lipoteichoic acid synthesis (n=24), linked, N-acetylglucosamine substituted, EC 2.7.8.-
   24 UDP-N-acetylglucosamine + Stearoyllipoteichoic acid (n=24), linked, unsubstituted <-> Stearoyllipoteichoic acid (n=24), linked, N-acetyl-D-glucosamine + 24 UDP  (cytosol)
   Genes: EQB89298.1

272. stearoyl-lipoteichoic acid synthesis (n=24), linked, glucose substituted, EC 2.4.1.52
   24 UDP-glucose + Stearoyllipoteichoic acid (n=24), linked, unsubstituted <-> Stearoyllipoteichoic acid (n=24), linked, glucose substituted + 24 UDP  (cytosol)
   Genes: EQB86995.1

273. Adenosine 3',5'-bisphosphate 3'-phosphohydrolase, EC 3.1.3.7
   H2O + Adenosine 3-5-bisphosphate -> Phosphate + AMP  (cytosol)

274. 3-oxoacyl-[acyl-carrier-protein] reductase
   NADPH + H+ + 3-Oxohexanoyl-[acp] -> 3-hydroxyhexanoyl-acp + NADP  (cytosol)

275. 3-hydroxyacyl-[acyl-carrier-protein] dehydrase
   3-hydroxyhexanoyl-acp -> H2O + (2E)-Hexenoyl-[acp]  (cytosol)

276. CYSTATHIONASE-RXN
   H2O + (2R)-2-azaniumyl-4-{[(2R)-2-azaniumyl-2-carboxylatoethyl]sulfanyl}butanoate -> L-Cysteine + L-Homoserine  (cytosol)

277. uridine phosphorylase
   Phosphate + Deoxyuridine -> Uracil + Ribose 1-phosphate  (cytosol)

278. 4-amino-2-methyl-5-phosphomethylpyrimidine synthetase
   H2O + AIR -> 2 Formate + 4 H+ + 4-Amino-5-phosphomethyl-2-methylpyrimidine  (cytosol)

279. RXN-7678
   Chlorophyll b + NADP -> 7(1)-Hydroxychlorophyll a + NADPH + O2  (cytosol)

280. biotin-carboxyl-carrier-protein:carbon-dioxide ligase (ADP-forming), EC 6.3.4.14
   H2CO3 + Holo-[carboxylase] + ATP -> Carboxybiotin-carboxyl-carrier protein + ADP + Phosphate + H+  (cytosol)
   Genes: EQB89824.1 and (EQB85993.1 or EQB85994.1) and EQB89822.1

281. Acetyl-CoA:carbon-dioxide ligase (ADP-forming), EC 6.4.1.2
   Acetyl-CoA + Carboxybiotin-carboxyl-carrier protein -> Malonyl-CoA + Holo-[carboxylase]  (cytosol)
   Genes: (EQB89016.1 or EQB85781.1) and (EQB89016.1 or EQB89821.1)